Cardiolipin Biosynthesis CL(i-13:0/i-24:0/i-21:0/a-13:0) (SMP0060777, PW061727)

Organism: Homo sapiens
Category: Disease

Summary:
Cardiolipin (CL) is an important component of the inner mitochondrial membrane where it constitutes about 20% of the total lipid composition. It is essential for the optimal function of numerous enzymes that are involved in mitochondrial energy metabolism. (Wikipedia) Cardiolipin biosynthesis occurs mainly in the mitochondria, but there also exists an alternative synthesis route for CDP-diacylglycerol that takes place in the endoplasmic reticulum. This second route may supplement this pathway. All membrane-localized enzymes are coloured dark green in the image. First, dihydroxyacetone phosphate (or glycerone phosphate) from glycolysis is used by the cytosolic enzyme glycerol-3-phosphate dehydrogenase [NAD(+)] to synthesize sn-glycerol 3-phosphate. Second, the mitochondrial outer membrane enzyme glycerol-3-phosphate acyltransferase esterifies an acyl-group to the sn-1 position of sn-glycerol 3-phosphate to form 1-acyl-sn-glycerol 3-phosphate (lysophosphatidic acid or LPA). Third, the enzyme 1-acyl-sn-glycerol-3-phosphate acyltransferase converts LPA into phosphatidic acid (PA or 1,2-diacyl-sn-glycerol 3-phosphate) by esterifying an acyl-group to the sn-2 position of the glycerol backbone. PA is then transferred to the inner mitochondrial membrane to continue cardiolipin synthesis. Fourth, magnesium-dependent phosphatidate cytidylyltransferase catalyzes the conversion of PA into CDP-diacylglycerol. Fifth, CDP-diacylglycerol--glycerol-3-phosphate 3-phosphatidyltransferase synthesizes phosphatidylglycerophosphate (PGP). Sixth, phosphatidylglycerophosphatase and protein-tyrosine phosphatase dephosphorylates PGP to form phosphatidylglycerol (PG). Last, cardiolipin synthase catalyzes the synthesis of cardiolipin by transferring a phosphatidyl group from a second CDP-diacylglycerol to PG. It requires a divalent metal cation cofactor. Newly synthesized cardiolipins undergo remodeling, a process carried out by the enzyme tafazzin. A mutated tafazzin gene disrupts this post-synthetic remodeling and causes Barth syndrome (BTHS), an X-linked human disease (PMID: 16973164). BTHS patients seem to lack acyl specificity and consequently, many potential cardiolipin species can exist (PMID: 16226238).

Reactions and transport:
1. NADH + Dihydroxyacetone phosphate + Hydrogen Ion => NAD + Glycerol 3-phosphate; enzyme: Glycerol-3-phosphate dehydrogenase [NAD(+)], cytoplasmic (GPD1)
2. Isotridecanoyl-CoA + Glycerol 3-phosphate => Coenzyme A + LPA(i-13:0/0:0); enzyme: Glycerol-3-phosphate acyltransferase 1, mitochondrial (GPAM)
3. Isotetracosanoyl-CoA + LPA(i-13:0/0:0) => Coenzyme A + PA(i-13:0/i-24:0); enzyme: 1-acyl-sn-glycerol-3-phosphate acyltransferase epsilon (AGPAT5)
4. Cytidine triphosphate + PA(i-13:0/i-24:0) => CDP-DG(i-13:0/i-24:0) + Pyrophosphate; enzyme: Phosphatidate cytidylyltransferase 2 (CDS2); EC 2.7.7.41
5. CDP-DG(i-13:0/i-24:0) + Glycerol 3-phosphate => Cytidine monophosphate + PGP(i-13:0/i-24:0); enzyme: CDP-diacylglycerol--glycerol-3-phosphate 3-phosphatidyltransferase, mitochondrial (PGS1); EC 2.7.8.5
6. Water + PGP(i-13:0/i-24:0) => PG(i-13:0/i-24:0) + Phosphate; enzyme: Phosphatidylglycerophosphatase and protein-tyrosine phosphatase 1 (PTPMT1)
7. CDP-DG(i-21:0/a-13:0) + PG(i-13:0/i-24:0) => Cytidine monophosphate + CL(i-13:0/i-24:0/i-21:0/a-13:0); enzyme: Cardiolipin synthase (CRLS1)

Linked pathways:
Glycolysis via Dihydroxyacetone phosphate

Proteins:
Phosphatidate cytidylyltransferase 2 (CDS2, O95674); Cardiolipin synthase (CRLS1, Q9UJA2); CDP-diacylglycerol--glycerol-3-phosphate 3-phosphatidyltransferase, mitochondrial (PGS1, Q32NB8); Glycerol-3-phosphate acyltransferase 1, mitochondrial (GPAM, Q9HCL2); Glycerol-3-phosphate dehydrogenase [NAD(+)], cytoplasmic (GPD1, P21695); Phosphatidylglycerophosphatase and protein-tyrosine phosphatase 1 (PTPMT1, Q8WUK0); 1-acyl-sn-glycerol-3-phosphate acyltransferase epsilon (AGPAT5, Q9NUQ2)

Metabolites:
CDP-DG(i-13:0/i-24:0); CDP-DG(i-21:0/a-13:0); CL(i-13:0/i-24:0/i-21:0/a-13:0); Coenzyme A; Cytidine monophosphate; Cytidine triphosphate; Dihydroxyacetone phosphate; Glycerol 3-phosphate; Hydrogen Ion; Isotetracosanoyl-CoA; Isotridecanoyl-CoA; LPA(i-13:0/0:0); NAD; NADH; PA(i-13:0/i-24:0); PG(i-13:0/i-24:0); PGP(i-13:0/i-24:0); Phosphate; Pyrophosphate; Water

References:
PMID 16678169, PMID 21173190, PMID 22409430, PMID 18238778, PMID 16460752, PMID 24549054, PMID 7772607, PMID 14702039, PMID 17974005